One subsystem of Path2Models BMID000000140250, a genome-scale metabolic model of Bacillus anthracis str. Sterne: 31 reactions and 22 genes.
The model assigns no subsystems; reactions are grouped by the KEGG pathway of their KEGG reaction, so a group may be only a fragment of its pathway. Arrows are two-way because the pipeline did not curate directions.

reaction | equation | compartment | EC | gene rule | PMID
L-serine hydro-lyase [adding 1-C-(indol-3-yl)glycerol 3-phosphate; L-tryptophan and glyceraldehyde-3-phosphate-forming] | H2O + D-glyceraldehyde 3-phosphate + L-tryptophan zwitterion ⇌ L-serine + (1S,2R)-1-C-(indol-3-yl)glycerol 3-phosphate(2-) | intracellular | 4.2.1.20 | BAS1161 or BAS1162 | -
(1S,2R)-1-C-(indol-3-yl)glycerol 3-phosphate D-glyceraldehyde-3-phosphate-lyase | indole + D-glyceraldehyde 3-phosphate ⇌ (1S,2R)-1-C-(indol-3-yl)glycerol 3-phosphate(2-) | intracellular | 4.1.2.8, 4.2.1.20 | BAS1162 | -
1-(2-Carboxyphenylamino)-1-deoxy-D-ribulose-5-phosphate carboxy-lyase(cyclizing) | H(+) + 1-(2-carboxylatophenylamino)-1-deoxy-D-ribulose 5-phosphate(3-) ⇌ CO(2) + H2O + (1S,2R)-1-C-(indol-3-yl)glycerol 3-phosphate(2-) | intracellular | 4.1.1.48 | BAS1159 | -
prephenate hydro-lyase (decarboxylating; phenylpyruvate-forming) | H(+) + prephenate ⇌ CO(2) + H2O + keto-phenylpyruvate | intracellular | 1.3.1.12, 4.2.1.51, 4.2.1.91 | BAS4331 | -
L-arogenate hydro-lyase (decarboxylating; L-phenylalanine-forming) | H(+) + L-arogenate(1-) ⇌ CO(2) + H2O + L-phenylalanine | intracellular | 4.2.1.51, 4.2.1.91 | BAS4331 | -
Prephenate:NAD+ oxidoreductase(decarboxylating) | prephenate + NAD(+) ⇌ NADH(2-) + CO(2) + 3-(4-hydroxyphenyl)pyruvate | intracellular | 1.3.1.12, 1.3.1.43, 1.3.1.52 | BAS2745 | -
L-tyrosine:2-oxoglutarate aminotransferase | 2-oxoglutarate + L-tyrosine zwitterion ⇌ 3-(4-hydroxyphenyl)pyruvate + L-glutamate | intracellular | 2.6.1.1, 2.6.1.5, 2.6.1.57, 2.6.1.9 | BAS1454 or BAS1428 or BAS2746 | -
Prephenate:NADP+ oxidoreductase(decarboxylating) | CO(2) + 3-(4-hydroxyphenyl)pyruvate + NADPH ⇌ NADP(+) + prephenate | intracellular | 1.3.1.13, 1.3.1.43 | BAS2745 | -
Shikimate:NADP+ 3-oxidoreductase | H(+) + NADPH + 3-Dehydroshikimate ⇌ NADP(+) + shikimate | intracellular | 1.1.1.25, 1.1.1.282 | BAS4232 | -
ATP:shikimate 3-phosphotransferase | H(+) + 3-phosphoshikimate + ADP ⇌ ATP + shikimate | intracellular | 2.7.1.71 | BAS4137 | -
Shikimate:pyrroloquinoline-quinone 3-oxidoreductase | 3-Dehydroshikimate + pyrroloquinoline quinol(3-) ⇌ pyrroloquinoline quinone + shikimate | intracellular | 1.1.5.8, 1.1.99.25 | BAS4232 | -
shikimate:NAD+ 3-oxidoreductase | H(+) + NADH(2-) + 3-Dehydroshikimate ⇌ shikimate + NAD(+) | intracellular | 1.1.1.-, 1.1.1.25, 1.1.1.282 | BAS4232 | -
L-phenylalanine:NAD+ oxidoreductase (deaminating) | H2O + NAD(+) + L-phenylalanine ⇌ H(+) + NADH(2-) + NH4(+) + keto-phenylpyruvate | intracellular | 1.4.1.20, 1.4.1.9 | BAS1428 or BAS1454 or BAS2746 | -
chorismate pyruvate-lyase (amino-accepting; anthranilate-forming) | H(+) + anthranilate + H2O + pyruvate ⇌ NH4(+) + chorismate(2-) | intracellular | 4.1.3.27 | BAS1156 or BAS1157 | -
5-O-(1-Carboxyvinyl)-3-phosphoshikimate phosphate-lyase (chorismate-forming) | chorismate(2-) + phosphate ⇌ 5-O-(1-carboxylatovinyl)-3-phosphonatoshikimate | intracellular | 4.2.3.5 | BAS1426 or BAS2747 | -
Phosphoenolpyruvate:3-phosphoshikimate 5-O-(1-carboxyvinyl)-transferase | 3-phosphoshikimate + phosphoenolpyruvate ⇌ 5-O-(1-carboxylatovinyl)-3-phosphonatoshikimate + phosphate | intracellular | 2.5.1.19 | BAS2744 | -
Chorismate pyruvate-lyase (amino-accepting) | H(+) + anthranilate + pyruvate + L-glutamate ⇌ chorismate(2-) + L-glutamine zwitterion | intracellular | 4.1.3.27 | BAS1156 or BAS1157 | -
Chorismate pyruvatemutase | chorismate(2-) ⇌ prephenate | intracellular | 5.4.99.5 | BAS2748 | -
L-Phenylalanine:oxygen oxidoreductase (deaminating) | H2O + dioxygen + L-phenylalanine ⇌ NH4(+) + keto-phenylpyruvate + hydrogen peroxide | intracellular | 1.4.3.2 | BAS1428 or BAS1454 or BAS2746 | -
L-Tyrosine:oxygen oxidoreductase (deaminating) | H(+) + H2O + dioxygen + L-tyrosine zwitterion ⇌ H(+) + NH4(+) + 3-(4-hydroxyphenyl)pyruvate + hydrogen peroxide | intracellular | 1.4.3.2 | BAS1428 or BAS1454 or BAS2746 | -
L-tyrosine:pyruvate aminotransferase | pyruvate + L-tyrosine zwitterion ⇌ 3-(4-hydroxyphenyl)pyruvate + L-alanine zwitterion | intracellular | 2.6.1.58 | BAS1428 or BAS1454 or BAS2746 | -
L-phenylalanine:pyruvate aminotransferase | pyruvate + L-phenylalanine ⇌ keto-phenylpyruvate + L-alanine zwitterion | intracellular | 2.6.1.58 | BAS1428 or BAS1454 or BAS2746 | -
L-Phenylalanine:2-oxoglutarate aminotransferase | 2-oxoglutarate + L-phenylalanine ⇌ keto-phenylpyruvate + L-glutamate | intracellular | 2.6.1.1, 2.6.1.24, 2.6.1.42, 2.6.1.5, 2.6.1.57, 2.6.1.58, 2.6.1.60, 2.6.1.7, 2.6.1.9 | BAS1428 or BAS2746 or BAS1454 | -
L-Phenylalanine,tetrahydrobiopterin:oxygen oxidoreductase (4-hydroxylating) | 5,6,7,8-tetrahydrobiopterin + dioxygen + L-phenylalanine ⇌ H2O + D-erythro-7,8-dihydrobiopterin + L-tyrosine zwitterion | intracellular | 1.14.16.1 | BAS4253 | -
L-serine hydro-lyase (adding indole; L-tryptophan-forming) | H2O + L-tryptophan zwitterion ⇌ indole + L-serine | intracellular | 4.2.1.122, 4.2.1.20 | BAS1161 or BAS1162 | -
Phosphoenolpyruvate:D-erythrose-4-phosphate C-(1-carboxyvinyl)transferase (phosphate hydrolysing, 2-carboxy-2-oxoethyl-forming) | H2O + D-erythrose 4-phosphate(2-) + phosphoenolpyruvate ⇌ 7-phospho-2-dehydro-3-deoxy-D-arabino-heptonate + phosphate | intracellular | 2.5.1.54, 4.1.2.15 | BAS2748 | -
2-Dehydro-3-deoxy-D-arabino-heptonate 7-phosphate phosphate-lyase (cyclyzing) | (-)-3-dehydroquinate + phosphate ⇌ 7-phospho-2-dehydro-3-deoxy-D-arabino-heptonate | intracellular | 4.2.3.4, 4.6.1.3 | BAS1427 | -
N-(5-Phospho-D-ribosyl)anthranilate:pyrophosphate phosphoribosyl-transferase | anthranilate + 5-phosphoribosyl diphosphate ⇌ diphosphate(3-) + N-(5-phosphonato-beta-D-ribosyl)anthranilate | intracellular | 2.4.2.18 | BAS1158 | -
N-(5-Phospho-beta-D-ribosyl)anthranilate ketol-isomerase | N-(5-phosphonato-beta-D-ribosyl)anthranilate ⇌ 1-(2-carboxylatophenylamino)-1-deoxy-D-ribulose 5-phosphate(3-) | intracellular | 5.3.1.24 | BAS1160 | -
3-Dehydroquinate hydro-lyase | H2O + 3-Dehydroshikimate ⇌ (-)-3-dehydroquinate | intracellular | 4.2.1.10 | BAS4103 | -
3-dehydroshikimate hydro-lyase | 3-Dehydroshikimate ⇌ H2O + 3,4-dihydroxybenzoate | intracellular | 4.2.1.118 | BAS1843 | -

Genes: BAS1161, BAS1162, BAS1454, BAS1428, BAS2746, BAS4253, BAS2748, BAS1426, BAS2747, BAS1159, BAS1160, BAS1158, BAS1156, BAS1157, BAS4331, BAS2745, BAS2744, BAS4137, BAS4232, BAS4103, BAS1427, BAS1843

Subsystem: Phenylalanine, tyrosine and tryptophan biosynthesis